Cardiolipin Biosynthesis CL(18:0/18:4(6Z,9Z,12Z,15Z)/18:2(9Z,12Z)/20:2(11Z,14Z)) (SMP0650777)

Organism: Rattus norvegicus
Category: Metabolite Pathway / Metabolic

Summary
Cardiolipin (CL) is an important component of the inner mitochondrial membrane where it constitutes about 20% of the total lipid composition. It is essential for the optimal function of numerous enzymes that are involved in mitochondrial energy metabolism (Wikipedia). Cardiolipin biosynthesis occurs mainly in the mitochondria, but there also exists an alternative synthesis route for CDP-diacylglycerol that takes place in the endoplasmic reticulum. This second route may supplement this pathway. All membrane-localized enzymes are coloured dark green in the image. First, dihydroxyacetone phosphate (or glycerone phosphate) from glycolysis is used by the cytosolic enzyme glycerol-3-phosphate dehydrogenase [NAD(+)] to synthesize sn-glycerol 3-phosphate. Second, the mitochondrial outer membrane enzyme glycerol-3-phosphate acyltransferase esterifies an acyl-group to the sn-1 position of sn-glycerol 3-phosphate to form 1-acyl-sn-glycerol 3-phosphate (lysophosphatidic acid or LPA). Third, the enzyme 1-acyl-sn-glycerol-3-phosphate acyltransferase converts LPA into phosphatidic acid (PA or 1,2-diacyl-sn-glycerol 3-phosphate) by esterifying an acyl-group to the sn-2 position of the glycerol backbone. PA is then transferred to the inner mitochondrial membrane to continue cardiolipin synthesis. Fourth, magnesium-dependent phosphatidate cytidylyltransferase catalyzes the conversion of PA into CDP-diacylglycerol. Fifth, CDP-diacylglycerol--glycerol-3-phosphate 3-phosphatidyltransferase synthesizes phosphatidylglycerophosphate (PGP). Sixth, phosphatidylglycerophosphatase and protein-tyrosine phosphatase dephosphorylates PGP to form phosphatidylglycerol (PG). Last, cardiolipin synthase catalyzes the synthesis of cardiolipin by transferring a phosphatidyl group from a second CDP-diacylglycerol to PG. It requires a divalent metal cation cofactor.

References
PMID 15057822, PMID 22673903, PMID 15489334, PMID 15632090